One subsystem of 2016_03_22_sbml_test (marichards/methanococcus), a genome-scale metabolic model of an organism or community that the file does not name: 9 reactions and 6 genes.

reaction | equation | compartment | EC | gene rule | PMID
quinolinate synthase | Iminoaspartate + Glycerone-phosphate => H+ + 2 H2O + Phosphate + Quinolinate | cytosol | 2.5.1.72 | kb|g.575.peg.1242 | -
Nicotinate-nucleotide:pyrophosphate phosphoribosyltransferase | 2 H+ + Quinolinate + PRPP => CO2 + PPi + Nicotinate ribonucleotide | cytosol | 2.4.2.19 | kb|g.575.peg.877 | -
ATP:nicotinamide-nucleotide adenylyltransferase | ATP + Nicotinate ribonucleotide => PPi + Deamido-NAD | cytosol | 2.7.7.1, 2.7.7.18 | - | -
Deamino-NAD+:ammonia ligase (AMP-forming) | ATP + NH3 + Deamido-NAD => NAD + PPi + AMP | cytosol | 6.3.1.5 | kb|g.575.peg.1349 | -
NAD kinase (dTTP) | NAD + TTP <=> NADP + dTDP | cytosol | 2.7.1.23 | kb|g.575.peg.1489 | -
ADPribose ribophosphohydrolase | H2O + ADPribose => ribose-5-phosphate + AMP | cytosol | 3.6.1.13 | kb|g.575.peg.339 | -
ATP:nicotinamide-nucleotide adenylyltransferase | ATP + Nicotinamide ribonucleotide <=> NAD + PPi | cytosol | 2.7.7.1, 2.7.7.18 | kb|g.575.peg.1578 | -
ATP:NAD+ 2'-phosphotransferase | NAD + ATP <=> NADP + ADP | cytosol | 2.7.1.23 | kb|g.575.peg.1489 | -
Nicotinate D-ribonucleotide:pyrophosphate phosphoribosyltransferase | H+ + Niacin + PRPP => PPi + Nicotinate ribonucleotide | cytosol | 2.4.2.11 | - | -

Genes: kb|g.575.peg.1242, kb|g.575.peg.1489, kb|g.575.peg.1349, kb|g.575.peg.339, kb|g.575.peg.1578, kb|g.575.peg.877

Subsystem: NAD/NADP Cofactor Biosynthesis